One subsystem of allOutput (diCenzo-GC/S_meliloti_pSymA_swapping), a genome-scale metabolic model of an organism or community that the file does not name: 25 reactions and 26 genes.
The model file names no subsystems; reactions are grouped by the subsystem or pathway that their identifiers have in BiGG, VMH, KEGG or MetaCyc, so a group may be only a fragment of its pathway.

1. 2 Methyl 3 oxopropanoyl CoA CoA carbonylmutase, EC 5.4.99.2
   L-methylmalonyl-CoA <-> Succinyl-CoA  (cytosol)
   Genes: Annotation_Ak83.CDS.9764

2. Propanoyl-CoA:acetyl-CoA C-acyltransferase, EC 2.3.1.16, 2.3.1.9
   Acetyl-CoA + Propionyl-CoA <-> CoA + 2-Methylacetoacetyl-CoA  (cytosol)
   Genes: (smc00262 or smc02228 or smc00966) or ((smc00262 or smc02228 or smc00966))

3. (2S,3S)-3-hydroxy-2-methylbutanoyl-CoA:NAD+ oxidoreductase, EC 1.1.1.178, 1.1.1.35
   NAD + 2-methyl-3-hydroxy-butyryl-CoA <-> NADH + H+ + 2-Methylacetoacetyl-CoA  (cytosol)
   Genes: ((smc01638 or smc02227) and smc02227) or (((smc01638 or smc02227) and smc02227))

4. L-Leucine:2-oxoglutarate aminotransferase, EC 2.6.1.42, 2.6.1.6, 2.6.1.67
   2-Oxoglutarate + L-Leucine <-> L-Glutamate + 4MOP  (cytosol)
   Genes: (smc00042 or smc02896) or ((smc00042 or smc02896))

5. L-Valine:2-oxoglutarate aminotransferase, EC 2.6.1.42, 2.6.1.6
   2-Oxoglutarate + L-Valine <-> L-Glutamate + 3-Methyl-2-oxobutanoate  (cytosol)
   Genes: (smc00042 or smc02896) or ((smc00042 or smc02896))

6. L-Isoleucine:2-oxoglutarate aminotransferase, EC 2.6.1.42
   2-Oxoglutarate + L-Isoleucine <-> L-Glutamate + 3MOP  (cytosol)
   Genes: (smc00042 or smc02896) or ((smc00042 or smc02896))

7. rxn07434, EC 1.2.4.4
   TPP + H+ + 3MOP -> CO2 + 2-Methyl-1-hydroxybutyl-TPP  (cytosol)
   Genes: smc03201 or (smc03201)

8. rxn07435, EC 1.2.4.4
   Lipoamide + 2-Methyl-1-hydroxybutyl-TPP <-> TPP + S-(2-Methylbutanoyl)-dihydrolipoamide-E  (cytosol)
   Genes: smc03201 or (smc03201)

9. rxn07430, EC 1.2.4.4
   TPP + H+ + 3-Methyl-2-oxobutanoate -> CO2 + 2-Methyl-1-hydroxypropyl-TPP  (cytosol)
   Genes: smc03201 or (smc03201)

10. rxn07431, EC 1.2.4.4
   Lipoamide + 2-Methyl-1-hydroxypropyl-TPP <-> TPP + S-(2-Methylpropionyl)-dihydrolipoamide  (cytosol)
   Genes: smc03201 or (smc03201)

11. rxn07432, EC 1.2.4.4
   TPP + H+ + 4MOP -> CO2 + 3-Methyl-1-hydroxybutyl-TPP  (cytosol)
   Genes: smc03201 or (smc03201)

12. rxn07433, EC 1.2.4.4
   Lipoamide + 3-Methyl-1-hydroxybutyl-TPP <-> TPP + S-(3-Methylbutanoyl)-dihydrolipoamide-E  (cytosol)
   Genes: smc03201 or (smc03201)

13. 3-methylbutanoyl-CoA:enzyme N6-(dihydrolipoyl)lysine, EC 2.3.1.168
   Dihydrolipoamide + Isovaleryl-CoA <-> CoA + S-(3-Methylbutanoyl)-dihydrolipoamide-E  (cytosol)
   Genes: (smc03203 or Annotation_Ak83.CDS.9630) or ((smc03203))

14. 2-methylpropanoyl-CoA:enzyme N6-(dihydrolipoyl)lysine, EC 2.3.1.168
   Dihydrolipoamide + Isobutyryl-CoA <-> CoA + S-(2-Methylpropionyl)-dihydrolipoamide  (cytosol)
   Genes: (smc03203 or Annotation_Ak83.CDS.9630) or ((smc03203))

15. (S)-2-methylbutanoyl-CoA:enzyme N6-(dihydrolipoyl)lysine, EC 2.3.1.168
   Dihydrolipoamide + 2-Methylbutyryl-CoA <-> CoA + S-(2-Methylbutanoyl)-dihydrolipoamide-E  (cytosol)
   Genes: (smc03203 or Annotation_Ak83.CDS.9630) or ((smc03203))

16. Propanoyl-CoA:carbon-dioxide ligase (ADP-forming), EC 6.4.1.3
   ATP + H2CO3 + Propionyl-CoA -> H+ + Phosphate + ADP + D-methylmalonyl-CoA  (cytosol)
   Genes: Annotation_Ak83.CDS.9766 and Annotation_Ak83.CDS.9765

17. 2 Methyl 3 oxopropanoyl CoA 2 epimerase, EC 5.1.99.1
   L-methylmalonyl-CoA <-> D-methylmalonyl-CoA  (cytosol)
   Genes: smc01930 or (smc01930)

18. (S)-3-Hydroxy-3-methylglutaryl-CoA hydro-lyase, EC 4.2.1.18
   HMG-CoA <-> H2O + 3-Methylglutaconyl-CoA  (cytosol)
   Genes: Annotation_Ak83.CDS.10475

19. 3-Methylcrotonoyl-CoA:carbon-dioxide ligase (ADP-forming), EC 6.4.1.4
   ATP + H2CO3 + Dimethylacryloyl-CoA <-> H+ + Phosphate + ADP + 3-Methylglutaconyl-CoA  (cytosol)
   Genes: Annotation_Ak83.CDS.10477 and Annotation_Ak83.CDS.10479

20. 3-Methylbutanoyl-CoA:(acceptor) 2,3-oxidoreductase, EC 1.3.8.4, 1.3.99.10, 1.3.99.3
   FAD + Isovaleryl-CoA -> FADH2 + Dimethylacryloyl-CoA  (cytosol)
   Genes: Annotation_Ak83.CDS.10480

21. L-Alanine:3-oxopropanoate aminotransferase, EC 2.6.1.18
   L-Alanine + 3-Oxo-2-methylpropanoate <-> Pyruvate + L-3-Amino-isobutyrate  (cytosol)
   Genes: (smc04388 or smc01534) or ((smc04388 or smc01534))

22. L-Alanine:3-oxopropanoate aminotransferase, EC 2.6.1.18
   L-Alanine + 3-Oxo-2-methylpropanoate <-> Pyruvate + 3-Aminoisobutanoate  (cytosol)
   Genes: (smc04388 or smc01534) or (smc04388 or smc01534)

23. (2S,3S)-3-Hydroxy-2-methylbutanoyl-CoA hydro-liase, EC 4.2.1.17
   2-methyl-3-hydroxy-butyryl-CoA <-> H2O + Tiglyl-CoA  (cytosol)
   Genes: Annotation_Ak83.CDS.9769 or (((Annotation_Ak83.CDS.9023)))

24. (S)-3-Hydroxyisobutyryl-CoA hydro-lyase, EC 4.2.1.17
   H2O + Methacrylyl-CoA <-> (S)-3-Hydroxyisobutyryl-CoA  (cytosol)
   Genes: (Annotation_Ak83.CDS.9671 or smc01806 or smc01669 or smc00976) or ((smc01806 or smc01669 or smc00976) or ((Annotation_Ak83.CDS.9023)))

25. (S)-3-Hydroxyisobutyryl-CoA hydrolase, EC 3.1.2.4
   H2O + (S)-3-Hydroxyisobutyryl-CoA -> CoA + H+ + 3-Hydroxyisobutyrate  (cytosol)
   Genes: Annotation_Ak83.CDS.9769

Genes: Annotation_Ak83.CDS.9764, smc00262, smc02228, smc00966, smc00042, smc02896, Annotation_Ak83.CDS.9766, Annotation_Ak83.CDS.9765, Annotation_Ak83.CDS.10475, smc03203, Annotation_Ak83.CDS.9630, smc01930, Annotation_Ak83.CDS.10480, Annotation_Ak83.CDS.10477, Annotation_Ak83.CDS.10479, smc04388, smc01534, smc01638, smc02227, Annotation_Ak83.CDS.9769, Annotation_Ak83.CDS.9023, Annotation_Ak83.CDS.9671, smc01806, smc01669, smc00976, smc03201

Subsystem: Valine, leucine and isoleucine degradation